# Nicotinate and nicotinamide metabolism - Corynebacterium glutamicum MB001
KEGG pathway cgm00760
Organism: Corynebacterium glutamicum MB001 (Prokaryotes > Bacteria > Actinomycetota > Corynebacterium)
Derived from the reference map by orthology, which does not show that the pathway is active here.
Class: Metabolism > Metabolism of cofactors and vitamins

NAD biosynthesis, aspartate => quinolinate => NAD (module M00115, partly present):
(1) L-Aspartate => Iminoaspartate. Reaction R00481 or R07410 or R07407. No gene is listed for this step.
(2) Iminoaspartate => Quinolinate. Quinolinate + 2 H2O + Orthophosphate <=> Iminoaspartate + Glycerone phosphate (R04292, EC 2.5.1.72). Catalysed by quinolinate synthase: nadA (cgp_1216).
(3) Quinolinate => Nicotinate D-ribonucleotide. Nicotinate D-ribonucleotide + Diphosphate + CO2 <=> Quinolinate + 5-Phospho-alpha-D-ribose 1-diphosphate (R03348, EC 2.4.2.19). Catalysed by nicotinate-nucleotide pyrophosphorylase (carboxylating): nadC (cgp_1215).
(4) Nicotinate D-ribonucleotide <=> Deamino-NAD+. ATP + Nicotinate D-ribonucleotide <=> Diphosphate + Deamino-NAD+ (R03005, EC 2.7.7.18). Catalysed by nicotinate-nucleotide adenylyltransferase: nadD (cgp_2584).
(5) Deamino-NAD+ => NAD+. ATP + Deamino-NAD+ + Ammonia <=> AMP + Diphosphate + NAD+ (R00189, EC 6.3.1.5). Catalysed by NAD+ synthase: nadE (cgp_2792).

Further reactions:
  Succinate semialdehyde => Succinate. Succinate semialdehyde + NAD+ + H2O <=> Succinate + NADH + H+ (R00713, EC 1.2.1.16). Catalysed by succinate-semialdehyde dehydrogenase / glutarate-semialdehyde dehydrogenase: gabD3 (cgp_0067), gabD2 (cgp_0567), gabD1 (cgp_3004).
  Succinate semialdehyde => Succinate. Succinate semialdehyde + NADP+ + H2O <=> Succinate + NADPH + H+ (R00714, EC 1.2.1.16, 1.2.1.79). Catalysed by succinate-semialdehyde dehydrogenase / glutarate-semialdehyde dehydrogenase: gabD3, gabD2, gabD1.
  Nicotinate D-ribonucleotide <=> Nicotinate. Nicotinate D-ribonucleotide + Diphosphate + ADP + Orthophosphate <=> Nicotinate + 5-Phospho-alpha-D-ribose 1-diphosphate + ATP + H2O + H+ (R01724, EC 6.3.4.21). Catalysed by nicotinate phosphoribosyltransferase: cgp_2774.
  Nicotinate D-ribonucleotide => Nicotinate D-ribonucleoside. Nicotinate D-ribonucleotide + H2O <=> Nicotinate D-ribonucleoside + Orthophosphate (R03346, EC 3.1.3.5). Catalysed by 5'-nucleotidase: cgp_0397; 5'-nucleotidase: cgp_2474.
  Deamino-NAD+ => Nicotinate D-ribonucleotide. Deamino-NAD+ + H2O <=> AMP + Nicotinate D-ribonucleotide (R03004, EC 3.6.1.22). Catalysed by NAD+ diphosphatase: cgp_0888.
  Nicotinamide => Nicotinate. Nicotinamide + H2O <=> Nicotinate + Ammonia (R01268, EC 3.5.1.19). Catalysed by nicotinamidase/pyrazinamidase: pncA (cgp_2734).
  NAD+ => Nicotinamide D-ribonucleotide. NAD+ + H2O <=> AMP + Nicotinamide D-ribonucleotide (R00103, EC 3.6.1.22). Catalysed by NAD+ diphosphatase: cgp_0888.
  Nicotinamide D-ribonucleotide <=> NAD+. ATP + Nicotinamide D-ribonucleotide <=> Diphosphate + NAD+ (R00137, EC 2.7.7.18). Catalysed by nicotinate-nucleotide adenylyltransferase: nadD.
  NAD+ => NADP+. ATP + NAD+ <=> ADP + NADP+ (R00104, EC 2.7.1.23). Catalysed by NAD+ kinase: ppnK (cgp_1601).
  NAD+ => Nicotinamide. NAD+ + Histone N6-acetyl-L-lysine + H2O <=> Nicotinamide + Histone-L-lysine + O-Acetyl-ADP-ribose + H+ (R10633, EC 2.3.1.286). Catalysed by NAD-dependent protein deacetylase/lipoamidase: cgp_0745.
  NAD+ => Nicotinamide. NAD+ + Protein N6-acetyl-L-lysine + H2O <=> Nicotinamide + Protein lysine + O-Acetyl-ADP-ribose + H+ (R10634, EC 2.3.1.286). Catalysed by NAD-dependent protein deacetylase/lipoamidase: cgp_0745.
  Nicotinamide D-ribonucleotide => Nicotinate D-ribonucleotide. Nicotinamide D-ribonucleotide + H2O <=> Nicotinate D-ribonucleotide + Ammonia (R02322, EC 3.5.1.42). Catalysed by nicotinamide-nucleotide amidase: cgp_2153.
  Nicotinamide D-ribonucleotide => Nicotinamide-beta-riboside. Nicotinamide D-ribonucleotide + H2O <=> Nicotinamide-beta-riboside + Orthophosphate (R02323, EC 3.1.3.5). Catalysed by 5'-nucleotidase: cgp_0397; 5'-nucleotidase: cgp_2474.
